One subsystem of . (ModelSEED/MicrobiomeNotebooks), a genome-scale metabolic model of Intestinibacter bartlettii DSM 16795: 13 reactions and 13 genes.
The model file names no subsystems; reactions are grouped by the subsystem or pathway that their identifiers have in BiGG, VMH, KEGG or MetaCyc, so a group may be only a fragment of its pathway.

1. ATP:D-ribose 5-phosphotransferase, EC 2.7.1.15
   ATP + D-Ribose => ADP + H+ + ribose-5-phosphate  (cytosol)
   Genes: ABMLLK_13040

2. D-ribose-5-phosphate aldose-ketose-isomerase, EC 5.3.1.6
   ribose-5-phosphate <=> D-Ribulose5-phosphate  (cytosol)
   Genes: ABMLLK_01105

3. D-Ribulose-5-phosphate 3-epimerase, EC 5.1.3.1
   D-Ribulose5-phosphate <=> D-Xylulose5-phosphate  (cytosol)
   Genes: ABMLLK_09090

4. Sedoheptulose-7-phosphate:D-glyceraldehyde-3-phosphate glycolaldehyde transferase, EC 2.2.1.1
   Glyceraldehyde3-phosphate + Sedoheptulose7-phosphate <=> ribose-5-phosphate + D-Xylulose5-phosphate  (cytosol)
   Genes: ABMLLK_01185 or ABMLLK_01190 or ABMLLK_08005 or ABMLLK_01190 or ABMLLK_01185

5. ATP:D-ribose-5-phosphate diphosphotransferase, EC 2.7.6.1
   ATP + ribose-5-phosphate <=> AMP + H+ + PRPP  (cytosol)
   Genes: ABMLLK_00975

6. D-Ribose 1,5-phosphomutase, EC 5.4.2.2, 5.4.2.7
   Ribose 1-phosphate <=> ribose-5-phosphate  (cytosol)
   Genes: ABMLLK_12705

7. ATP:2-dehydro-3-deoxy-D-gluconate 6-phosphotransferase, EC 2.7.1.178, 2.7.1.45
   ATP + 2-keto-3-deoxygluconate => ADP + H+ + 2-Keto-3-deoxy-6-phosphogluconate  (cytosol)
   Genes: ABMLLK_11620

8. 2-dehydro-3-deoxy-D-gluconate-6-phosphate D-glyceraldehyde-3-phosphate-lyase, EC 4.1.2.-, 4.1.2.14
   2-Keto-3-deoxy-6-phosphogluconate => Pyruvate + Glyceraldehyde3-phosphate  (cytosol)
   Genes: ABMLLK_11625

9. 2-dehydro-3-deoxy-D-gluconate D-glyceraldehyde-lyase (pyruvate-forming), EC 4.1.2.-, 4.1.2.51
   2-keto-3-deoxygluconate <=> Pyruvate + D-Glyceraldehyde  (cytosol)
   Genes: ABMLLK_11625

10. sedoheptulose-7-phosphate:D-glyceraldehyde-3-phosphate glyceronetransferase, EC 2.2.1.2
   Glyceraldehyde3-phosphate + Sedoheptulose7-phosphate <=> D-fructose-6-phosphate + D-Erythrose4-phosphate  (cytosol)
   Genes: ABMLLK_08010 or ABMLLK_08175

11. 2-deoxy-D-ribose-5-phosphate acetaldehyde-lyase (D-glyceraldehyde-3-phosphate-forming), EC 4.1.2.4
   deoxyribose-5-phosphate <=> Acetaldehyde + Glyceraldehyde3-phosphate  (cytosol)
   Genes: ABMLLK_12700

12. 2-Deoxy-D-ribose 1-phosphate 1,5-phosphomutase, EC 5.4.2.7
   deoxyribose-1-phosphate <=> deoxyribose-5-phosphate  (cytosol)
   Genes: ABMLLK_12705

13. Deoxyribokinase, EC 2.7.1.15
   ADP + H+ + deoxyribose-5-phosphate <=> ATP + Thyminose  (cytosol)
   Genes: ABMLLK_13040

Subsystem: Pentose phosphate pathway